1,2-propanediol biosynthesis from lactate (engineered) in an organism or community that the file does not name
Subsystem of agita_genomic (mishakula-group/Dechloromonas_agitata_GSM), a genome-scale metabolic model of an organism or community that the file does not name. It holds 5 reactions and 2 genes.

- Propionate + Lactoyl-CoA-c0 <=> H+-c0 + L-Lactate-c0 + Propionyl-CoA-c0 in the cytosol. lactoyl-CoA:propanoate CoA-transferase (EC 2.8.3.1), encoded by NZ_KI912532_1_441467_439833.
- NADP-c0 + 1,2-Propanediol <=> H+-c0 + NADPH-c0 + Lactaldehyde in the cytosol. Propane-1,2-diol:NAD+ 1-oxidoreductase (EC 1.1.1.21, 1.1.1.139), encoded by NZ_KI912532_1_2258826_2259962.
- Acetate-c0 + Lactoyl-CoA-c0 <=> H+-c0 + L-Lactate-c0 + Acetyl-CoA-c0 in the cytosol. rxn03798 (EC 2.8.3.1), encoded by NZ_KI912532_1_441467_439833.
- Acetyl-CoA-c0 + Propionate <=> Acetate-c0 + Propionyl-CoA-c0 in the cytosol. Acetyl-CoA:propanoate CoA-transferase (EC 2.8.3.1), encoded by NZ_KI912532_1_441467_439833.
- NADP-c0 + (S)-Propane-1,2-diol-c0 <=> H+-c0 + NADPH-c0 + L-Lactaldehyde-c0 in the cytosol. Propane-1,2-diol:NAD+ 1-oxidoreductase (EC 1.1.1.21, 1.1.1.139), encoded by NZ_KI912532_1_2258826_2259962.